A KEGG organism pathway
Organism: Enterococcus faecalis 62 (Prokaryotes > Bacteria > Bacilli > Enterococcus)
Derived from the reference map by orthology, which does not show that the pathway is active here.

Reaction sequence 1
(1) D-Fructose 6-phosphate => D-Glucosamine 6-phosphate. L-Glutamine + D-Fructose 6-phosphate <=> L-Glutamate + D-Glucosamine 6-phosphate (R00768, EC 2.6.1.16). Catalysed by glutamine---fructose-6-phosphate transaminase (isomerizing): glmS (EF62_2451).
(2) D-Glucosamine 6-phosphate <=> alpha-D-Glucosamine 1-phosphate. alpha-D-Glucosamine 1-phosphate <=> D-Glucosamine 6-phosphate (R02060, EC 5.4.2.10). Catalysed by phosphoglucosamine mutase: glmM (EF62_2455).
(3) alpha-D-Glucosamine 1-phosphate => N-Acetyl-alpha-D-glucosamine 1-phosphate. Acetyl-CoA + alpha-D-Glucosamine 1-phosphate <=> CoA + N-Acetyl-alpha-D-glucosamine 1-phosphate (R05332, EC 2.3.1.157). Catalysed by bifunctional UDP-N-acetylglucosamine pyrophosphorylase / glucosamine-1-phosphate N-acetyltransferase: glmU (EF62_0446).
(4) N-Acetyl-alpha-D-glucosamine 1-phosphate => UDP-N-acetyl-alpha-D-glucosamine. UTP + N-Acetyl-alpha-D-glucosamine 1-phosphate <=> Diphosphate + UDP-N-acetyl-alpha-D-glucosamine (R00416, EC 2.7.7.23). Catalysed by bifunctional UDP-N-acetylglucosamine pyrophosphorylase / glucosamine-1-phosphate N-acetyltransferase: glmU.
(5) UDP-N-acetyl-alpha-D-glucosamine => UDP-N-acetyl-3-(1-carboxyvinyl)-D-glucosamine. Phosphoenolpyruvate + UDP-N-acetyl-alpha-D-glucosamine <=> UDP-N-acetyl-3-(1-carboxyvinyl)-D-glucosamine + Orthophosphate (R00660, EC 2.5.1.7). Catalysed by UDP-N-acetylglucosamine 1-carboxyvinyltransferase: murA_1 (EF62_1619), murA_2 (EF62_2772).
(6) UDP-N-acetyl-3-(1-carboxyvinyl)-D-glucosamine => UDP-N-acetylmuramate. UDP-N-acetylmuramate + NAD+ <=> UDP-N-acetyl-3-(1-carboxyvinyl)-D-glucosamine + NADH + H+ (R03191, EC 1.3.1.98). Catalysed by UDP-N-acetylmuramate dehydrogenase: murB (EF62_2887). Alternatively: UDP-N-acetylmuramate + NADP+ <=> UDP-N-acetyl-3-(1-carboxyvinyl)-D-glucosamine + NADPH + H+ (R03192, EC 1.3.1.98). Catalysed by UDP-N-acetylmuramate dehydrogenase: murB.

Reaction sequence 2
(1) alpha-D-Glucose => alpha-D-Glucose 6-phosphate. ATP + alpha-D-Glucose <=> ADP + alpha-D-Glucose 6-phosphate (R01786, EC 2.7.1.2). Catalysed by glucokinase: EF62_2940.
(2) alpha-D-Glucose 6-phosphate <=> D-Glucose 1-phosphate. D-Glucose 1-phosphate <=> alpha-D-Glucose 6-phosphate (R00959, EC 5.4.2.2). Catalysed by phosphoglucomutase: EF62_2643.
(3) D-Glucose 1-phosphate <=> UDP-glucose. UTP + D-Glucose 1-phosphate <=> Diphosphate + UDP-glucose (R00289, EC 2.7.7.9). Catalysed by UTP--glucose-1-phosphate uridylyltransferase: galU (EF62_2121).

Reaction sequence 3
(1) alpha-D-Galactose => alpha-D-Galactose 1-phosphate. ATP + alpha-D-Galactose <=> ADP + alpha-D-Galactose 1-phosphate (R01092, EC 2.7.1.6). Catalysed by galactokinase: galK (EF62_1522).
(2) alpha-D-Galactose 1-phosphate <=> UDP-alpha-D-galactose. UDP-glucose + alpha-D-Galactose 1-phosphate <=> D-Glucose 1-phosphate + UDP-alpha-D-galactose (R00955, EC 2.7.7.12). Catalysed by UDPglucose--hexose-1-phosphate uridylyltransferase: galT (EF62_1524), EF62_2934.

Further reactions
D-Fructose 6-phosphate <=> D-Mannose 6-phosphate. D-Mannose 6-phosphate <=> D-Fructose 6-phosphate (R00772, EC 5.3.1.8). Catalysed by mannose-6-phosphate isomerase: manA (EF62_2757).
UDP-glucose <=> UDP-alpha-D-galactose (R00291, EC 5.1.3.2). Catalysed by UDP-glucose 4-epimerase: EF62_1015, galE_1 (EF62_1523), EF62_2466, galE_2 (EF62_2935).
D-Glucosamine 6-phosphate => D-Fructose 6-phosphate. D-Glucosamine 6-phosphate + H2O <=> D-Fructose 6-phosphate + Ammonia (R00765, EC 3.5.99.6). Catalysed by glucosamine-6-phosphate deaminase: nagB (EF62_0788).
UDP-N-acetyl-alpha-D-glucosamine <=> UDP-N-acetyl-D-mannosamine (R00420, EC 5.1.3.14). Catalysed by UDP-N-acetylglucosamine 2-epimerase (non-hydrolysing): EF62_0025.
Chitin => N-Acetyl-D-glucosamine. Chitin + H2O <=> N-Acetyl-D-glucosamine + Chitin (R01206, EC 3.2.1.14). Catalysed by chitinase: EF62_0696.
N-Acetyl-D-mannosamine 6-phosphate <=> N-Acetyl-D-glucosamine 6-phosphate. N-Acetyl-D-glucosamine 6-phosphate <=> N-Acetyl-D-mannosamine 6-phosphate (R02087, EC 5.1.3.9). Catalysed by N-acylglucosamine-6-phosphate 2-epimerase: EF62_0453, EF62_0907.
N-Acetyl-D-glucosamine 6-phosphate => D-Glucosamine 6-phosphate. N-Acetyl-D-glucosamine 6-phosphate + H2O <=> D-Glucosamine 6-phosphate + Acetate (R02059, EC 3.5.1.25). Catalysed by N-acetylglucosamine-6-phosphate deacetylase: nagA_1 (EF62_0121), nagA_2 (EF62_1760).
N-Acetyl-D-glucosamine => N-Acetyl-D-glucosamine 6-phosphate. Protein N(pi)-phospho-L-histidine + N-Acetyl-D-glucosamine <=> Protein histidine + N-Acetyl-D-glucosamine 6-phosphate (R05199, EC 2.7.1.193). Catalysed by sugar PTS system EIIA component: EF62_0909, ptbA (EF62_2657); N-acetylglucosamine PTS system EIICBA or EIICB component: nagE (EF62_1894).
Chitin => Chitobiose. Chitin + H2O <=> Chitobiose + Chitin (R02334, EC 3.2.1.14). Catalysed by chitinase: EF62_0696.
Chitobiose => N-Acetyl-D-glucosamine. Chitobiose + H2O <=> 2 N-Acetyl-D-glucosamine (R00022, EC 3.2.1.52). Catalysed by hexosaminidase: endoE (EF62_0497).
N-Acetylmuramic acid 6-phosphate <=> N-Acetyl-D-glucosamine 6-phosphate. (R)-Lactate + N-Acetyl-D-glucosamine 6-phosphate <=> N-Acetylmuramic acid 6-phosphate + H2O (R08555, EC 4.2.1.126). Catalysed by N-acetylmuramic acid 6-phosphate etherase: murQ (EF62_2654).
N-Acetylmuramate => N-Acetylmuramic acid 6-phosphate. N-Acetylmuramate + Protein N(pi)-phospho-L-histidine <=> N-Acetylmuramic acid 6-phosphate + Protein histidine (R08559, EC 2.7.1.192). Catalysed by sugar PTS system EIIA component: EF62_0909, ptbA.
alpha-D-Glucose 6-phosphate <=> beta-D-Fructose 6-phosphate (R02740, EC 5.3.1.9). Catalysed by glucose-6-phosphate isomerase: EF62_1867.
alpha-D-Glucose 6-phosphate <=> D-Fructose 6-phosphate (R13199, EC 5.3.1.9). Catalysed by glucose-6-phosphate isomerase: EF62_1867.
D-Glucose 1-phosphate => dTDP-glucose. dTTP + D-Glucose 1-phosphate <=> Diphosphate + dTDP-glucose (R02328, EC 2.7.7.24). Catalysed by glucose-1-phosphate thymidylyltransferase: epaE (EF62_2489).
D-Mannose => D-Mannose 6-phosphate. Protein N(pi)-phospho-L-histidine + D-Mannose <=> Protein histidine + D-Mannose 6-phosphate (R02630, EC 2.7.1.191). Catalysed by mannose PTS system EIIA component: EF62_0206, xpoA (EF62_0278), EF62_0783, EF62_0927, EF62_2172, EF62_2209; mannose PTS system EIIAB component: mptAB (EF62_0410), EF62_0926; mannose PTS system EIIC component: mptC (EF62_0411), EF62_0774, EF62_0924, EF62_2174, EF62_2207; mannose PTS system EIID component: xpoD (EF62_0281), mptD (EF62_0412), EF62_0776, EF62_0925, EF62_2173, EF62_2206.
D-Fructose => D-Fructose 6-phosphate. ATP + D-Fructose <=> ADP + D-Fructose 6-phosphate (R00760, EC 2.7.1.4). Catalysed by fructokinase: EF62_1624.
D-Glucose => alpha-D-Glucose 6-phosphate. Protein N(pi)-phospho-L-histidine + D-Glucose <=> Protein histidine + alpha-D-Glucose 6-phosphate (R02738, EC 2.7.1.199). Catalysed by sugar PTS system EIIA component: EF62_0909, ptbA; glucose PTS system EIICB or EIICBA component: EF62_0908; maltose/glucose PTS system EIICB component: EF62_0417.
N-Acetyl-D-galactosamine => N-Acetyl-D-galactosamine 6-phosphate. N-Acetyl-D-galactosamine + Protein N(pi)-phospho-L-histidine <=> N-Acetyl-D-galactosamine 6-phosphate + Protein histidine (R08366, EC 2.7.1.-). Catalysed by N-acetylgalactosamine PTS system EIIA component: EF62_0123; N-acetylgalactosamine PTS system EIIB component: EF62_0122; N-acetylgalactosamine PTS system EIIC component: EF62_0120; N-acetylgalactosamine PTS system EIID component: EF62_0119, EF62_0995.
D-Galactosamine => D-Galactosamine 6-phosphate. D-Galactosamine + Protein N(pi)-phospho-L-histidine <=> D-Galactosamine 6-phosphate + Protein histidine (R08367, EC 2.7.1.-). Catalysed by N-acetylgalactosamine PTS system EIIA component: EF62_0123.

The pathway described above: Amino sugar and nucleotide sugar metabolism - Enterococcus faecalis 62
KEGG pathway efl00520
Class: Metabolism > Glycan biosynthesis and metabolism

Modules complete in this genome
UDP-Glc biosynthesis, Glc => UDP-Glc (M00549)
UDP-Gal biosynthesis, Gal => UDP-Gal (M00554)
UDP-GlcNAc biosynthesis, prokaryotes, Fru-6P => UDP-GlcNAc (M00909)
UDP-MurNAc biosynthesis, Fru-6P => UDP-MurNAc (M00995)
